Pathway: Degradation of aromatic compounds - Synechococcus sp. LA31
KEGG pathway synl01220
Organism: Synechococcus sp. LA31 (Prokaryotes > Bacteria > Cyanobacteriota > Synechococcus)
Genes are placed on KEGG's reference pathway by orthology. The organism may not use every step.
Only part of this genome's gene assignments is listed here.
Class: Pathway map

Reactions
* Phenol => 4-Hydroxybenzoate. 4-Hydroxybenzoate <=> Phenol + CO2 (R01238, EC 4.1.1.61). Catalysed by flavin prenyltransferase: KJJ24_05400.
* epsilon-Caprolactone => 6-Hydroxyhexanoic acid. epsilon-Caprolactone + H2O <=> 6-Hydroxyhexanoic acid (R03751, EC 3.1.1.17). Catalysed by gluconolactonase: KJJ24_01025.
